A KEGG organism pathway
Organism: Bifidobacterium longum subsp. longum BBMN68 (Prokaryotes > Bacteria > Actinomycetota > Bifidobacterium)
Genes are placed on KEGG's reference pathway by orthology. The organism may not use every step.

Reactions:
* Acetaldehyde => Acetyl-CoA. Acetaldehyde + CoA + NAD+ <=> Acetyl-CoA + NADH + H+ (R00228, EC 1.2.1.10). Catalysed by acetaldehyde dehydrogenase / alcohol dehydrogenase: putA2 (BBMN68_1612).
* 1-Hydroxymethylnaphthalene => 1-Naphthaldehyde. 1-Hydroxymethylnaphthalene + NAD+ <=> 1-Naphthaldehyde + NADH + H+ (R06917, EC 1.1.1.1). Catalysed by acetaldehyde dehydrogenase / alcohol dehydrogenase: putA2.
* (2-Naphthyl)methanol => 2-Naphthaldehyde. (2-Naphthyl)methanol + NAD+ <=> 2-Naphthaldehyde + NADH + H+ (R06927, EC 1.1.1.1). Catalysed by acetaldehyde dehydrogenase / alcohol dehydrogenase: putA2.

This pathway is Degradation of aromatic compounds - Bifidobacterium longum subsp. longum BBMN68.
KEGG pathway blb01220
Class: Pathway map

Microorganisms are known to be capable of degrading diverse chemical substances including man-made chemicals in the environment that are mostly aromatic compounds. This diagram illustrates combination patterns of reaction modules for biodegradation of aromatic compounds, consisting of three main types of ring dihydroxylation modules, followed by meta- or ortho-cleavage modules, together with an optional preprocessing module for converting methyl group to carboxyl group on the aromatic ring.
